One subsystem of AGORA 1.03 Veillonella sp. 3_1_44, a genome-scale metabolic model of Veillonella sp. 3_1_44: 8 reactions and 6 genes.

reaction | equation | compartment | EC | gene rule | PMID
L,L-diaminopimelate aminotransferase | LL-2,6-Diaminoheptanedioate + 2-Oxoglutarate <-> L-glutamate(1-) + Water + proton + 2,3,4,5-Tetrahydrodipicolinate | cytosol | - | 457416.3.peg.1557 | -
6-Amino-2-oxohexanoate cyclation | 6-amino-2-oxohexanoic acid <-> 1-piperideine-2-carboxylate + Water | cytosol | - | - | -
diaminopimelate epimerase | LL-2,6-Diaminoheptanedioate <-> meso-2,6-Diaminoheptanedioate | cytosol | 5.1.1.7 | 457416.3.peg.1076 | -
diaminopimelate decarboxylase | meso-2,6-Diaminoheptanedioate + proton -> carbon dioxide + L-lysinium(1+) | cytosol | 4.1.1.20 | 457416.3.peg.417 | -
lysine decarboxylase | proton + L-lysinium(1+) -> 1,5-Diaminopentane + carbon dioxide | cytosol | 4.1.1.18 | 457416.3.peg.10 | -
dihydrodipicolinate synthase | L-Aspartate 4-semialdehyde + pyruvate -> 2,3-Dihydrodipicolinate + 2 Water + proton | cytosol | - | 457416.3.peg.320 | -
dihydrodipicolinate reductase (NADPH) | 2,3-Dihydrodipicolinate + proton + Nicotinamide adenine dinucleotide phosphate - reduced -> Nicotinamide adenine dinucleotide phosphate + 2,3,4,5-Tetrahydrodipicolinate | cytosol | 1.3.1.26 | 457416.3.peg.318 | -
L-2-Amino-6-oxopimelate conversion to 2,3,4,5-Tetrahydrodipicolinate (spontaneous) | L-2-Amino-6-oxopimelate -> Water + proton + 2,3,4,5-Tetrahydrodipicolinate | cytosol | - | - | -

Genes: 457416.3.peg.1557, 457416.3.peg.417, 457416.3.peg.1076, 457416.3.peg.318, 457416.3.peg.320, 457416.3.peg.10

Subsystem: Lysine metabolism